SRR9219900.asm1 (Gibbons-Lab/2021_microbiome_course_data): Nicotinate and nicotinamide metabolism
Organism: an organism or community that the file does not name
3 reactions and 2 genes.
The model file names no subsystems; reactions are grouped by the subsystem or pathway that their identifiers have in BiGG, VMH, KEGG or MetaCyc, so a group may be only a fragment of its pathway.

- L-Aspartate + NAD+ -> 2 H+ + Iminoaspartate + NADH in the cytosol. L-aspartate oxidase (EC 1.4.1.21), encoded by k141_111_95. Rhea 42440, 42441; KEGG R07410; MetaNetX MNXR96089.
- L-Aspartate + NADP+ -> 2 H+ + Iminoaspartate + NADPH in the cytosol. L-aspartate oxidase (EC 1.4.1.21), encoded by k141_111_95. Rhea 42444, 42445; KEGG R07407; MetaNetX MNXR96090.
- H+ + Nicotinate + 5-Phospho-alpha-D-ribose 1-diphosphate <-> Nicotinate D-ribonucleotide + Diphosphate in the cytosol. NAPRTase (rev) (EC 2.4.2.11), encoded by k141_13_23. Rhea 13393, 13394; MetaNetX MNXR101910.

Genes: k141_111_95, k141_13_23